A KEGG organism pathway
Organism: Aeromonas veronii TH0426 (Prokaryotes > Bacteria > other Gammaproteobacteria > Aeromonas)
Genes are placed on KEGG's reference pathway by orthology. The organism may not use every step.

Reactions
* 5-Aminopentanoate <=> 5-Oxopentanoate. 5-Aminopentanoate + 2-Oxoglutarate <=> 5-Oxopentanoate + L-Glutamate (R02274, EC 2.6.1.48). Catalysed by 4-aminobutyrate aminotransferase / (S)-3-amino-2-methylpropionate transaminase / 5-aminovalerate transaminase: AMS64_17070.
* 5-Oxopentanoate <=> Glutarate. 5-Oxopentanoate + NAD+ + H2O <=> Glutarate + NADH + H+ (R02401, EC 1.2.1.20). Catalysed by succinate-semialdehyde dehydrogenase / glutarate-semialdehyde dehydrogenase: gabD (AMS64_17065).
* Crotonoyl-CoA => (S)-3-Hydroxybutanoyl-CoA. (S)-3-Hydroxybutanoyl-CoA <=> Crotonoyl-CoA + H2O (R03026, EC 4.2.1.17). Catalysed by 3-hydroxyacyl-CoA dehydrogenase / enoyl-CoA hydratase / 3-hydroxybutyryl-CoA epimerase: fadJ (AMS64_10000); 3-hydroxyacyl-CoA dehydrogenase / enoyl-CoA hydratase / 3-hydroxybutyryl-CoA epimerase / enoyl-CoA isomerase: fadB (AMS64_00935).
* (S)-3-Hydroxybutanoyl-CoA <=> Acetoacetyl-CoA. (S)-3-Hydroxybutanoyl-CoA + NAD+ <=> Acetoacetyl-CoA + NADH + H+ (R01975, EC 1.1.1.35). Catalysed by 3-hydroxyacyl-CoA dehydrogenase / enoyl-CoA hydratase / 3-hydroxybutyryl-CoA epimerase: fadJ; 3-hydroxyacyl-CoA dehydrogenase / enoyl-CoA hydratase / 3-hydroxybutyryl-CoA epimerase / enoyl-CoA isomerase: fadB.
* Acetoacetyl-CoA => Acetyl-CoA. 2 Acetyl-CoA <=> CoA + Acetoacetyl-CoA (R00238, EC 2.3.1.9). Catalysed by acetyl-CoA C-acetyltransferase: AMS64_10065.
* L-Lysine <=> D-Lysine (R00460, EC 5.1.1.10). Catalysed by amino-acid racemase: AMS64_05065; amino-acid racemase: AMS64_12735.
* (R)-2-Hydroxyglutarate <=> 2-Oxoglutarate (R13036, EC 1.1.-.-). Catalysed by (R)-2-hydroxyglutarate dehydrogenase: AMS64_14610.
* [Dihydrolipoyllysine-residue succinyltransferase] S-glutaryldihydrolipoyllysine => Glutaryl-CoA. Glutaryl-CoA + Enzyme N6-(dihydrolipoyl)lysine <=> CoA + [Dihydrolipoyllysine-residue succinyltransferase] S-glutaryldihydrolipoyllysine (R02571, EC 2.3.1.61). Catalysed by 2-oxoglutarate dehydrogenase E2 component (dihydrolipoamide succinyltransferase): AMS64_08270.
* Enzyme N6-(dihydrolipoyl)lysine => Enzyme N6-(lipoyl)lysine. Enzyme N6-(dihydrolipoyl)lysine + NAD+ <=> Enzyme N6-(lipoyl)lysine + NADH + H+ (R07618, EC 1.8.1.4). Catalysed by dihydrolipoyl dehydrogenase: AMS64_03360.
* L-Lysine => Cadaverine. L-Lysine <=> Cadaverine + CO2 (R00462, EC 4.1.1.18). Catalysed by lysine decarboxylase: AMS64_17760.

Name of this pathway: Lysine degradation - Aeromonas veronii TH0426
KEGG pathway avo00310
Class: Metabolism > Amino acid metabolism
